Methylocystis_spSB2 (SergioBordel/ModelsMethanotrophs): Vitamin B6 metabolism
Organism: an organism or community that the file does not name
12 reactions and 7 genes.
The model file names no subsystems; reactions are grouped by the subsystem or pathway that their identifiers have in BiGG, VMH, KEGG or MetaCyc, so a group may be only a fragment of its pathway.

- H2O + NAD + D-Erythrose4-phosphate -> NADH + 2 H+ + 4-Phosphoerythronate in the cytosol_0. D-erythrose 4-phosphate:NAD+ oxidoreductase (EC 1.2.1.72), encoded by 6666666.375241.peg.2456.
- NAD + 4-(Phosphonooxy)-threonine <-> NADH + H+ + 2-Amino-3-oxo-4-phosphonooxybutyrate in the cytosol_0. NAD-dependent threonine 4-phosphate dehydrogenase (EC 1.1.1.262), encoded by 6666666.375241.peg.511.
- H+ + 2-Amino-3-oxo-4-phosphonooxybutyrate -> CO2 + 3-Amino-2-oxopropyl phosphate in the cytosol_0. rxn05116, encoded by 6666666.375241.peg.511.
- 1-deoxy-D-xylulose5-phosphate + 3-Amino-2-oxopropyl phosphate -> 2 H2O + Phosphate + H+ + Pyridoxine phosphate in the cytosol_0. pyridoxine 5'-phosphate synthase (EC 2.6.99.2), encoded by 6666666.375241.peg.222.
- ATP + Pyridoxol <-> ADP + H+ + Pyridoxine phosphate in the cytosol_0. ATP pyridoxine 5 phosphotransferase (EC 2.7.1.-, 2.7.1.35), encoded by 6666666.375241.peg.2015.
- O2 + Pyridoxine phosphate -> Pyridoxal phosphate + H2O2 in the cytosol_0. Pyridoxine 5-phosphate:oxygen oxidoreductase (deaminating) (EC 1.4.3.5), encoded by 6666666.375241.peg.2726 or 6666666.375241.peg.2726.
- ATP + Pyridoxal <-> ADP + Pyridoxal phosphate + H+ in the cytosol_0. ATP:pyridoxal 5'-phosphotransferase (EC 2.7.1.35), encoded by 6666666.375241.peg.2015.
- H2O + 4-(Phosphonooxy)-threonine -> Phosphate + 4-Hydroxy-L-threonine in the cytosol_0. O-Phospho-4-hydroxy-L-threonine phospho-lyase (adding water) (EC 4.2.3.1), encoded by 6666666.375241.peg.266.
- ATP + PM <-> ADP + H+ + Pyridoxamine phosphate in the cytosol_0. ATP:pyridoxal 5'-phosphotransferase (EC 2.7.1.35), encoded by 6666666.375241.peg.2015.
- H2O + O2 + Pyridoxamine phosphate -> NH3 + Pyridoxal phosphate + H2O2 in the cytosol_0. Pyridoxamine-5'-phosphate:oxygen oxidoreductase (deaminating) (EC 1.4.3.5), no gene assigned.
- 2-Oxoglutarate + 4-(Phosphonooxy)-threonine <-> L-Glutamate + 2-Oxo-3-hydroxy-4-phosphobutanoate in the cytosol_0. O-Phospho-4-hydroxy-L-threonine:2-oxoglutarate aminotransferase (EC 2.6.1.52), encoded by 6666666.375241.peg.111.
- L-Glutamine + Glyceraldehyde3-phosphate + D-Ribulose5-phosphate -> 3 H2O + Phosphate + Pyridoxal phosphate + L-Glutamate + H+ in the cytosol_0. Pyridoxal 5 phosphate synthase, no gene assigned.

Genes: 6666666.375241.peg.222, 6666666.375241.peg.2456, 6666666.375241.peg.511, 6666666.375241.peg.2015, 6666666.375241.peg.266, 6666666.375241.peg.2726, 6666666.375241.peg.111